Pathway: Monobactam biosynthesis - Prosthecochloris sp. SCSIO W1101
KEGG pathway prow00261
Organism: Prosthecochloris sp. SCSIO W1101 (Prokaryotes > Bacteria > Chlorobiota > Prosthecochloris)
Genes are placed on KEGG's reference pathway by orthology. The organism may not use every step.
Class: Metabolism > Biosynthesis of other secondary metabolites

Reactions:
* L-Aspartate => 4-Phospho-L-aspartate. ATP + L-Aspartate <=> ADP + 4-Phospho-L-aspartate (R00480, EC 2.7.2.4). Catalysed by aspartate kinase: lysC (OO006_13570); bifunctional aspartokinase / homoserine dehydrogenase 1: thrA (OO006_12915).
* Sulfate => Adenylyl sulfate. ATP + Sulfate <=> Diphosphate + Adenylyl sulfate (R00529, EC 2.7.7.4). Catalysed by bifunctional enzyme CysN/CysC: cysN (OO006_02995); sulfate adenylyltransferase subunit 2: cysD (OO006_02990); sulfate adenylyltransferase: sat (OO006_03300).
* Pyruvate + L-Aspartate 4-semialdehyde => (2S,4S)-4-Hydroxy-2,3,4,5-tetrahydrodipicolinate. L-Aspartate 4-semialdehyde + Pyruvate <=> (2S,4S)-4-Hydroxy-2,3,4,5-tetrahydrodipicolinate + H2O (R10147, EC 4.3.3.7). Catalysed by 4-hydroxy-tetrahydrodipicolinate synthase: dapA (OO006_10870).
* (2S,4S)-4-Hydroxy-2,3,4,5-tetrahydrodipicolinate => 2,3,4,5-Tetrahydrodipicolinate. 2,3,4,5-Tetrahydrodipicolinate + NAD+ + H2O <=> (2S,4S)-4-Hydroxy-2,3,4,5-tetrahydrodipicolinate + NADH + H+ (R04198, EC 1.17.1.8). Catalysed by 4-hydroxy-tetrahydrodipicolinate reductase: dapB (OO006_02190).
* (2S,4S)-4-Hydroxy-2,3,4,5-tetrahydrodipicolinate => 2,3,4,5-Tetrahydrodipicolinate. 2,3,4,5-Tetrahydrodipicolinate + NADP+ + H2O <=> (2S,4S)-4-Hydroxy-2,3,4,5-tetrahydrodipicolinate + NADPH + H+ (R04199, EC 1.17.1.8). Catalysed by 4-hydroxy-tetrahydrodipicolinate reductase: dapB.

Other genes on the map:
* OO006_02005: aspartate-semialdehyde dehydrogenase [K00133; EC 1.2.1.11]
